KBase model GCF_000215975.1, a genome-scale metabolic model of Thermodesulfobacterium geofontis OPF15: subsystems with one or two reactions
The model file names no subsystems; reactions are grouped by the subsystem or pathway that their identifiers have in BiGG, VMH, KEGG or MetaCyc, so a group may be only a fragment of its pathway.

Biosynthesis of siderophore group nonribosomal peptides
1. Isochorismate pyruvate-hydrolase, EC 3.3.2.1
   H2O + Isochorismate -> Pyruvate + 2,3-Dihydroxy-2,3-dihydrobenzoate  (cytosol)
   Genes: TOPB45_RS03005

superpathway of (Kdo)2-lipid A biosynthesis
1. D-arabinose-5-phosphate aldose-ketose-isomerase, EC 5.3.1.13
   D-Arabinose5-phosphate <-> D-Ribulose5-phosphate  (cytosol)
   Genes: TOPB45_RS01010

(aminomethyl)phosphonate degradation
1. diphosphate phosphohydrolase, EC 3.6.1.1
   H2O + PPi -> 2 Phosphate + H+  (cytosol)
   Genes: TOPB45_RS07900

Lipid A-core biosynthesis (E. coli K-12)
1. heptosyltransferase I (LPS core synthesis), EC 2.4.-.-
   3 H+ + kdo2-lipid a + ADP-L-glycero-D-manno-heptose <-> ADP + heptosyl-kdo2-lipidA  (cytosol)
   Genes: TOPB45_RS06015
2. heptosyltransferase II (LPS core synthesis), EC 2.-.-.-
   ADP-L-glycero-D-manno-heptose + heptosyl-kdo2-lipidA <-> ADP + heptosyl-heptosyl-kdo2-lipidA  (cytosol)
   Genes: TOPB45_RS00630

Cysteine Metabolism
1. O3-acetyl-L-serine:thiosulfate 2-amino-2-carboxyethyltransferase (reducing, L-cysteine-forming), EC 2.5.1.47, 2.5.1.49
   H2S2O3 + O-Acetyl-L-serine + trdrd -> Acetate + H+ + Sulfite + L-Cysteine + trdox  (cytosol)
   Genes: TOPB45_RS01395

Transport, Vacuolar
1. H2Ot5
   H2O [cytosol] -> H2O [extracellular space]

Purine and Pyrimidine Biosynthesis
1. dihydroorotic acid (menaquinone-8), EC 1.3.3.1
   S-Dihydroorotate + Menaquinone 8 -> Orotate + Menaquinol 8  (cytosol)
   Genes: TOPB45_RS04925 and TOPB45_RS04920

Sulfur metabolism
1. AMP,sulfite:acceptor oxidoreductase (adenosine-5'-phosphosulfate-forming), EC 1.8.99.2
   APS + FADH2 -> FAD + AMP + 2 H+ + Sulfite  (cytosol)
   Genes: TOPB45_RS00905 and TOPB45_RS00910

superpathway of phospholipid biosynthesis I (bacteria)
1. acyl-CoA:sn-glycerol-3-phosphate 1-O-acyltransferase, EC 2.3.1.15
   Glycerol-3-phosphate + strcoa -> CoA + 1-octadecanoyl-sn-glycerol 3-phosphate  (cytosol)
   Genes: TOPB45_RS07020 and TOPB45_RS00430

Peptidoglycan Metabolism
1. Undecaprenyl-diphospho-N-acetylmuramoyl-(N-acetylglucosamine)-, EC 6.3.1.2
   ATP + NH3 + Undecaprenyl-diphospho-N-acetylmuramoyl-(N-acetylglucosamine)-L-alanyl-D-glutamyl-L-lysyl-D-alanyl-D-alanine -> ADP + Phosphate + H+ + Undecaprenyl-diphospho-N-acetylmuramoyl-(N-acetylglucosamine)-L-alanyl-D-glutaminyl-L-lysyl-D-alanyl-D-alanine  (cytosol)
   Genes: TOPB45_RS06495

Inositol phosphate metabolism
1. myo-Inositol-1-phosphate synthase
   Inositol 1-phosphate <-> D-glucose-6-phosphate  (cytosol)
   Genes: TOPB45_RS01920

Pentose and glucuronate interconversions
1. UTP:alpha-D-glucose-1-phosphate uridylyltransferase, EC 2.7.7.9
   UTP + Glucose-1-phosphate <-> PPi + UDP-glucose  (cytosol)
   Genes: TOPB45_RS07765

superoxide radicals degradation
1. Superoxide:superoxide oxidoreductase, EC 1.15.1.1
   2 H+ + 2 O2- -> O2 + H2O2  (cytosol)
   Genes: TOPB45_RS07825

Lysine degradation
1. 6-Amino-2-oxohexanoate cyclation
   2-Oxo-6-aminocaproate -> H2O + H+ + delta1-Piperideine-2-carboxylate  (cytosol)
2. Butanoyl-CoA:(acceptor) 2,3-oxidoreductase, EC 1.3.1.44, 1.3.8.1
   NADH + H+ + Crotonyl-CoA -> NAD + Butyryl-CoA  (cytosol)
   Genes: TOPB45_RS06700

Galactose metabolism
1. UDPglucose 4-epimerase, EC 5.1.3.2
   UDP-glucose <-> UDP-galactose  (cytosol)
   Genes: TOPB45_RS02085
2. UDP-D-galactopyranose furanomutase, EC 5.4.99.9
   UDP-galactose <-> UDP-D-galacto-1,4-furanose  (cytosol)
   Genes: TOPB45_RS01760

Oxidoreduction of electron transfer metabolites
1. NADH dehydrogenase (ubiquinone-8 & 3.5 protons), EC 1.6.5.3
   NADH [cytosol] + 4.5 H+ [cytosol] + Ubiquinone-8 [cytosol] <-> NAD [cytosol] + 3.5 H+ [extracellular space] + Ubiquinol-8 [cytosol]
   Genes: TOPB45_RS00475 and TOPB45_RS00480 and TOPB45_RS00500 and TOPB45_RS00465 and TOPB45_RS00495 and TOPB45_RS00470 and TOPB45_RS00505 and TOPB45_RS00460 and TOPB45_RS00485 and TOPB45_RS00490 and TOPB45_RS00510

rubber biosynthesis
1. Farnesyl diphosphate:Isopentenyl diphosphate farnesyl cistransferase, EC 2.5.1.-
   Isopentenyldiphosphate + Farnesyldiphosphate -> PPi + H+ + trans,trans,cis-Geranylgeranyl diphosphate  (cytosol)
   Genes: TOPB45_RS05260

Butanoate metabolism
1. rxn02527, EC 1.1.1.-
   NADH + H+ + Butanal <-> NAD + n-Butanol  (cytosol)
   Genes: TOPB45_RS03325 and TOPB45_RS02365
2. Acetoacetate:CoA ligase (AMP-forming), EC 6.2.1.16
   ATP + CoA + Acetoacetate -> PPi + AMP + H+ + Acetoacetyl-CoA  (cytosol)
   Genes: TOPB45_RS06710 and TOPB45_RS06525

Glutathione metabolism
1. L-cysteinylglycine dipeptidase, EC 3.4.11.1, 3.4.11.2, 3.4.11.23
   H2O + Cys-Gly <-> Glycine + L-Cysteine  (cytosol)
   Genes: TOPB45_RS04010 or TOPB45_RS01960
2. glutathione gamma-glutamylaminopeptidase, EC 2.3.2.2, 3.4.19.13
   L-Glutamate + Cys-Gly -> H2O + GSH  (cytosol)

Fructose and mannose metabolism
1. GDP:D-mannose-1-phosphate guanylyltransferase, EC 2.7.7.22
   GDP + D-Mannose1-phosphate <-> Phosphate + GDP-mannose  (cytosol)
   Genes: TOPB45_RS01685

ATP biosynthesis
1. F(1)-ATPase, EC 3.6.3.14, 7.1.2.2
   ADP [cytosol] + Phosphate [cytosol] + 4 H+ [extracellular space] <-> H2O [cytosol] + ATP [cytosol] + 3 H+ [cytosol]
   Genes: TOPB45_RS07960 and TOPB45_RS07945 and TOPB45_RS07950 and TOPB45_RS04530 and TOPB45_RS07955

adenosylcobalamin biosynthesis II (aerobic)
1. S-adenosyl-L-methionine:uroporphyrinogen-III C-methyltransferase, EC 2.1.1.107
   S-Adenosyl-L-methionine + UroporphyrinogenIII <-> S-Adenosyl-homocysteine + H+ + Precorrin 1  (cytosol)
   Genes: TOPB45_RS07500
2. S-adenosyl-L-methionine:precorrin-1 C-methyltransferase, EC 2.1.1.107
   S-Adenosyl-L-methionine + Precorrin 1 <-> S-Adenosyl-homocysteine + Precorrin 2  (cytosol)
   Genes: TOPB45_RS07500

D-Alanine metabolism
1. alanine racemase, EC 5.1.1.1
   L-Alanine <-> D-Alanine  (cytosol)
   Genes: TOPB45_RS08320
2. D-AlanineD-Alanine ligase (ADP-forming), EC 6.3.2.4
   ATP + 2 D-Alanine -> ADP + Phosphate + H+ + Ala-Ala  (cytosol)

Transport, extracellular
1. L-lactate reversible transport via proton symport
   H+ [extracellular space] + L-Lactate [extracellular space] <-> H+ [cytosol] + L-Lactate [cytosol]
   Genes: TOPB45_RS03390
2. calcium transport in/out via proton antiporter, EC 2.A.19.-.-
   Ca2+ [extracellular space] + H+ [cytosol] -> Ca2+ [cytosol] + H+ [extracellular space]

superpathway of methylglyoxal degradation
1. D-lactate dehydrogenase, EC 1.1.-.-, 1.1.2.4, 1.1.5.-
   D-Lactate + Ubiquinone-8 -> Pyruvate + Ubiquinol-8  (cytosol)
   Genes: TOPB45_RS03330

aerobic respiration I (cytochrome c)
1. dihydronicotinamide adenine dinucleotide-coenzyme Q reductase, EC 1.6.5.2, 1.6.5.3, 1.6.5.9
   NADH + H+ + Ubiquinone-8 -> NAD + Ubiquinol-8  (cytosol)
   Genes: TOPB45_RS01950

Carbon fixation in photosynthetic organisms
1. D-Fructose 6-phosphate:D-glyceraldehyde-3-phosphate glycolaldehyde transferase, EC 2.2.1.1
   D-fructose-6-phosphate + Glyceraldehyde3-phosphate <-> D-Xylulose5-phosphate + D-Erythrose4-phosphate  (cytosol)
   Genes: TOPB45_RS07215

beta-Alanine metabolism
1. L-aspartate 1-carboxy-lyase (beta-alanine-forming), EC 4.1.1.11, 4.1.1.15
   L-Aspartate + H+ -> CO2 + beta-Alanine  (cytosol)
   Genes: TOPB45_RS01050
2. (R)-Pantoate:beta-alanine ligase (AMP-forming), EC 6.3.2.1
   ATP + beta-Alanine + Pantoate -> PPi + AMP + 2 H+ + PAN  (cytosol)
   Genes: TOPB45_RS01055

long-chain fatty acid activation
1. acyl-coenzyme A ligase, EC 6.2.1.3
   ATP + CoA + ocdca -> PPi + AMP + H+ + strcoa  (cytosol)
   Genes: TOPB45_RS06710 and TOPB45_RS06525
2. acyl-coenzyme A ligase, EC 6.2.1.3
   ATP + CoA + Myristic acid -> PPi + AMP + H+ + Myristoyl-CoA  (cytosol)
   Genes: TOPB45_RS06710 and TOPB45_RS06525

Central Metabolism
1. 2-oxoglutarate synthase (rev), EC 1.2.7.3
   CO2 + H+ + Succinyl-CoA + Reducedferredoxin <-> CoA + 2-Oxoglutarate + Oxidizedferredoxin  (cytosol)
   Genes: TOPB45_RS03505 or TOPB45_RS03495 or TOPB45_RS03500

Glycerolipid metabolism
1. Glycerol:NAD+ oxidoreductase, EC 1.1.1.-, 1.1.1.1, 1.1.1.21
   NAD + Glycerol <-> NADH + H+ + D-Glyceraldehyde  (cytosol)
   Genes: TOPB45_RS01280
2. ATP:glycerol 3-phosphotransferase, EC 2.7.1.30
   ATP + Glycerol -> ADP + H+ + Glycerol-3-phosphate  (cytosol)

Nucleotide Metabolism
1. adenylate kinase (Inorganic triphosphate)
   AMP + Triphosphate <-> ADP + PPi  (cytosol)
   Genes: TOPB45_RS04005

superpathway of histidine, purine, and pyrimidine biosynthesis
1. (S)-dihydroorotate:quinone oxidoreductase, EC 1.3.3.1, 1.3.5.2
   S-Dihydroorotate + Ubiquinone-8 -> Orotate + Ubiquinol-8  (cytosol)
   Genes: TOPB45_RS04925 and TOPB45_RS04920

Fatty acid activation
1. fatty-acid--CoA ligase (octadecenoate)
   ATP + CoA + octadecenoate -> PPi + AMP + Octadecenoyl-CoA  (cytosol)
   Genes: TOPB45_RS06710 and TOPB45_RS06525

Phenylalanine metabolism
1. L-Phenylalanine:2-oxoglutarate aminotransferase, EC 2.6.1.1, 2.6.1.5, 2.6.1.57
   2-Oxoglutarate + L-Phenylalanine <-> L-Glutamate + Phenylpyruvate  (cytosol)
   Genes: TOPB45_RS06285 or TOPB45_RS05970

Citric Acid Cycle
1. fumarate reductase, EC 1.3.99.1
   Fumarate + 2-Demethylmenaquinol 8 -> Succinate + 2-Demethylmenaquinone 8  (cytosol)

Transport, Inner Membrane
1. manganese transport in via proton symport, EC 2.A.55.-.-
   Mn2+ [extracellular space] + H+ [extracellular space] -> Mn2+ [cytosol] + H+ [cytosol]
2. D-glucose transport via PEP:Pyr PTS
   D-Glucose [extracellular space] + Phosphoenolpyruvate [cytosol] -> Pyruvate [cytosol] + D-glucose-6-phosphate [cytosol]

L-lysine biosynthesis I
1. L-Aspartate-4-semialdehyde hydro-lyase (adding pyruvate and cyclizing), EC 4.2.1.52
   Pyruvate + L-Aspartate4-semialdehyde -> 2 H2O + H+ + Dihydrodipicolinate  (cytosol)

Teichoic acid biosynthesis
1. trans-hexaprenyltranstransferase, EC 2.5.1.-, 2.5.1.30
   Isopentenyldiphosphate + all-trans-Hexaprenyl diphosphate -> PPi + H+ + all-trans-Heptaprenyl diphosphate  (cytosol)

Lipids
1. b-ketoacyl synthetase (n-C14:0)
   12 NADPH + Acetyl-CoA + 17 H+ + 6 Malonyl-CoA -> 5 H2O + 12 NADP + 7 CoA + 6 CO2 + Myristic acid  (cytosol)

Fatty acid synthesis
1. Fatty acid biosynthesis (n-C18:0)
   16 NADPH + 15 H+ + Acetoacetyl-ACP + 7 Malonyl-acyl-carrierprotein- -> 8 H2O + 16 NADP + 7 CO2 + 7 ACP + Octadecanoyl-ACP  (cytosol)

Threonine and Lysine Metabolism
1. diaminopimelate dehydrogenase
   NADPH + NH3 + 2 H+ + tetrahydrodipicolinate -> NADP + meso-2,6-Diaminopimelate  (cytosol)

L-leucine degradation I
1. 4-methyl-2-oxopentanoate:NAD+ oxidoreductase (CoA-mehtylpropanoylating), EC 1.2.1.25
   NAD + CoA + 4MOP -> NADH + CO2 + Isovaleryl-CoA  (cytosol)

Channel-type facilitator
1. potassium transport out via proton antiport, EC 2.A.37.-.-
   H+ [cytosol] + K+ [extracellular space] -> H+ [extracellular space] + K+ [cytosol]

L-isoleucine degradation I
1. (S)-3-methyl-2-oxopentanoate:NAD+ 2-oxidoreductase (CoA-methylbutanoylating), EC 1.2.1.-, 1.2.1.25
   NAD + CoA + 3MOP -> NADH + CO2 + 2-Methylbutyryl-CoA  (cytosol)

Valine, leucine, and isoleucine metabolism
1. 3-isopropylmalate dehydrogenase
   NAD + 2-Isopropylmalate -> NADH + CO2 + 4MOP  (cytosol)

Toluene degradation
1. 4-Hydroxybenzaldehyde:NADP+ oxidoreductase, EC 1.2.1.7
   H2O + NADP + p-Hydroxybenzaldehyde -> NADPH + 2 H+ + 4-Hydroxybenzoate  (cytosol)